Pathway: Fatty acid elongation - Agaricus bisporus var. bisporus H97
KEGG pathway abv00062
Organism: Agaricus bisporus var. bisporus H97 (Eukaryotes > Fungi > Basidiomycetes > Agaricomycetes)
Genes are placed on KEGG's reference pathway by orthology. The organism may not use every step.
Class: Metabolism > Lipid metabolism

[Reactions]
(3S)-3-Hydroxyacyl-CoA <=> trans-2,3-Dehydroacyl-CoA. (3S)-3-Hydroxyacyl-CoA <=> trans-2,3-Dehydroacyl-CoA + H2O (R02685, EC 4.2.1.17). Catalysed by enoyl-CoA hydratase: AGABI2DRAFT_192491 (AGABI2DRAFT192491).
(S)-Hydroxyhexanoyl-CoA <=> trans-Hex-2-enoyl-CoA. (S)-Hydroxyhexanoyl-CoA <=> trans-Hex-2-enoyl-CoA + H2O (R04749, EC 4.2.1.17). Catalysed by enoyl-CoA hydratase: AGABI2DRAFT_192491.
(S)-3-Hydroxyoctanoyl-CoA <=> trans-Oct-2-enoyl-CoA. (S)-3-Hydroxyoctanoyl-CoA <=> trans-Oct-2-enoyl-CoA + H2O (R04746, EC 4.2.1.17). Catalysed by enoyl-CoA hydratase: AGABI2DRAFT_192491.
(S)-Hydroxydecanoyl-CoA <=> trans-Dec-2-enoyl-CoA. (S)-Hydroxydecanoyl-CoA <=> trans-Dec-2-enoyl-CoA + H2O (R04744, EC 4.2.1.17). Catalysed by enoyl-CoA hydratase: AGABI2DRAFT_192491.
(S)-3-Hydroxydodecanoyl-CoA <=> 2-trans-Dodecenoyl-CoA. (S)-3-Hydroxydodecanoyl-CoA <=> 2-trans-Dodecenoyl-CoA + H2O (R04170, EC 4.2.1.17). Catalysed by enoyl-CoA hydratase: AGABI2DRAFT_192491.
(S)-3-Hydroxytetradecanoyl-CoA <=> trans-Tetradec-2-enoyl-CoA. (S)-3-Hydroxytetradecanoyl-CoA <=> trans-Tetradec-2-enoyl-CoA + H2O (R04740, EC 4.2.1.17). Catalysed by enoyl-CoA hydratase: AGABI2DRAFT_192491.
(S)-3-Hydroxyhexadecanoyl-CoA <=> trans-Hexadec-2-enoyl-CoA. (S)-3-Hydroxyhexadecanoyl-CoA <=> trans-Hexadec-2-enoyl-CoA + H2O (R04738, EC 4.2.1.17). Catalysed by enoyl-CoA hydratase: AGABI2DRAFT_192491.
Palmitoyl-CoA => Hexadecanoic acid. Palmitoyl-CoA + H2O <=> CoA + Hexadecanoic acid (R01274, EC 3.1.2.22). Catalysed by palmitoyl-protein thioesterase: AGABI2DRAFT_192516 (AGABI2DRAFT192516).
Very-long-chain 3-oxoacyl-CoA => Very-long-chain (3R)-3-hydroxyacyl-CoA. Very-long-chain (3R)-3-hydroxyacyl-CoA + NADP+ <=> Very-long-chain 3-oxoacyl-CoA + NADPH + H+ (R10826, EC 1.1.1.330). Catalysed by 17beta-estradiol 17-dehydrogenase / very-long-chain 3-oxoacyl-CoA reductase: AGABI2DRAFT_192460 (AGABI2DRAFT192460).
Very-long-chain (3R)-3-hydroxyacyl-CoA => Very-long-chain trans-2,3-dehydroacyl-CoA. Very-long-chain (3R)-3-hydroxyacyl-CoA <=> Very-long-chain trans-2,3-dehydroacyl-CoA + H2O (R10827, EC 4.2.1.134). Catalysed by very-long-chain (3R)-3-hydroxyacyl-CoA dehydratase: AGABI2DRAFT_192575 (AGABI2DRAFT192575).
